Transport in an organism or community that the file does not name
Subsystem of 1496.3128.PATRIC.KEGGprot.bhi (csbl/cdifficile_diet_interactions), a genome-scale metabolic model of an organism or community that the file does not name. It holds 41 reactions.
The model file names no subsystems; reactions are grouped by the subsystem or pathway that their identifiers have in BiGG, VMH, KEGG or MetaCyc, so a group may be only a fragment of its pathway.

reaction | equation | compartment | EC | gene rule | PMID
rxn10867_c: Nicotinamide Transport | Nicotinamide [extracellular] <=> Nicotinamide [cytosol] | several | - | - | -
rxn09339_c: L-tyrosine transport via diffusion (extracellular to periplasm) | L-Tyrosine [extracellular] <=> L-Tyrosine [cytosol] | several | - | - | -
rxn08233_c: Chloride/Proton Antiport | 2 Cl- [extracellular] + H+ [extracellular] <=> H+ [cytosol] + 2 Cl- [cytosol] | several | - | - | -
rxn08747_c: L-isoleucine transport via diffusion (extracellular to periplasm) | L-Isoleucine [extracellular] <=> L-Isoleucine [cytosol] | several | - | - | -
rxn38800_c: Pantothenate Transporter (Plasma Membrane) | PAN [extracellular] <=> PAN [cytosol] | several | - | - | -
rxn12575_c: D-Glucose 6-phosphate transport via proton symport | D-glucose-6-phosphate [extracellular] + H+ [extracellular] <=> H+ [cytosol] + D-glucose-6-phosphate [cytosol] | several | - | - | -
rxn05563_c: Glucose-6-phosphate transport via phosphate antiport | D-glucose-6-phosphate [extracellular] + 2 Phosphate [extracellular] <=> 2 Phosphate [cytosol] + D-glucose-6-phosphate [cytosol] | several | - | - | -
rxn29888_c: Folate Transport (Plasma Membrane) | Folate [extracellular] <=> Folate [cytosol] | several | - | - | -
rxn05224_c: Riboflavin permease | Riboflavin [extracellular] <=> Riboflavin [cytosol] | several | - | - | -
rxn08737_c: Hypoxanthine transport via diffusion (extracellular to periplasm) | HYXN [extracellular] <=> HYXN [cytosol] | several | - | - | -
rxn05245_c: Trans-Rxnbwi-115362.Ce.Maizeexp.Val_Val | L-Valine [extracellular] <=> L-Valine [cytosol] | several | - | - | -
rxn09275_c: sucrose transport transport via diffusion (extracellular to periplasm) | Sucrose [extracellular] <=> Sucrose [cytosol] | several | - | - | -
rxn05222_c: tryptophan uptake | L-Tryptophan [extracellular] <=> L-Tryptophan [cytosol] | several | - | - | -
rxn46214_c: Cotransport of L-leucine and H+ | 2 L-Leucine [extracellular] + 2 H+ [extracellular] <=> 2 H+ [cytosol] + 2 L-Leucine [cytosol] | several | - | - | -
rxn40745_c: Cotransport of L-phenylalanine and H+ | 2 L-Phenylalanine [extracellular] + 2 H+ [extracellular] <=> 2 L-Phenylalanine [cytosol] + 2 H+ [cytosol] | several | - | - | -
rxn08241_c: cobalt (Co+2) transport via diffusion (extracellular to periplasm) | Co2+ [extracellular] <=> Co2+ [cytosol] | several | - | - | -
rxn08856_c: L-lysine transport via diffusion (extracellular to periplasm) | L-Lysine [extracellular] <=> L-Lysine [cytosol] | several | - | - | -
rxn13097_c: Vitamin B6 Transport (Plasma Membrane) | Pyridoxol [extracellular] <=> Pyridoxol [cytosol] | several | - | - | -
rxn08267_c: cytosine transport via diffusion (extracellular to periplasm) | Cytosine [extracellular] <=> Cytosine [cytosol] | several | - | - | -
rxn08155_c: L-arginine transport via diffusion (extracellular to periplasm) | L-Arginine [extracellular] <=> L-Arginine [cytosol] | several | - | - | -
rxn27379_c: sodium independent glutamine/arginine exchange | L-Arginine [extracellular] + L-Glutamine [extracellular] <=> L-Arginine [cytosol] + L-Glutamine [cytosol] | several | - | - | -
rxn29122_c: TRANS-RXN0-240.cp | BIOT [extracellular] <=> BIOT [cytosol] | several | - | - | -
rxn26298_c: RXN0-5267.cp | 4 H+ [extracellular] <=> 4 H+ [cytosol] | several | - | - | -
rxn08186_c: calcium (Ca+2) transport via diffusion (extracellular to periplasm) | Ca2+ [extracellular] <=> Ca2+ [cytosol] | several | - | - | -
rxn09018_c: nitrite Reductase (Ubiquinole-8, periplasm) | 3 Ubiquinol-8 [extracellular] + H+ [extracellular] + Nitrite [extracellular] => 2 H2O [cytosol] + NH3 [cytosol] + 3 Ubiquinone-8 [cytosol] | several | - | - | -
rxn10604_c: sulfate transport exchange via proton symport | H+ [extracellular] + Sulfite [extracellular] <=> H+ [cytosol] + Sulfite [cytosol] | several | - | - | -
rxn30532_c: Trithionate Reductase | Trithionate [extracellular] + Ubiquinol-8 [extracellular] <=> Sulfite [cytosol] + H2S2O3 [cytosol] + Ubiquinone-8 [cytosol] | several | - | - | -
rxn44825_c: Cotransport of L-histidine and H+ | 2 H+ [extracellular] + 2 L-Histidine [extracellular] <=> 2 H+ [cytosol] + 2 L-Histidine [cytosol] | several | - | - | -
rxn08947_c: manganese transport in via permease (no H+) | Mn2+ [extracellular] <=> Mn2+ [cytosol] | several | - | - | -
rxn47471_c: Cotransport of L-methionine and H+ | 2 L-Methionine [extracellular] + 2 H+ [extracellular] <=> 2 L-Methionine [cytosol] + 2 H+ [cytosol] | several | - | - | -
rxn05616_c: magnesium transport in/out via permease (no H+) | Mg [extracellular] <=> Mg [cytosol] | several | 1.A.35.-.- | - | -
rxn10179_c: sodium proton antiporter (H:NA is 1.5) | 3 H+ [extracellular] + 2 Na+ [extracellular] <=> 3 H+ [cytosol] + 2 Na+ [cytosol] | several | - | - | -
rxn32502_c: - | L-Glutamate [extracellular] + L-Proline [extracellular] <=> L-Glutamate [cytosol] + L-Proline [cytosol] | several | - | - | -
rxn13231_c: Aspartate-glutamate transporter | L-Glutamate [extracellular] + L-Aspartate [extracellular] <=> L-Glutamate [cytosol] + L-Aspartate [cytosol] | several | - | - | -
rxn05220_c: Trans-Rxnbwi-115362.Ce.Maizeexp.Asn_Asn | L-Asparagine [extracellular] <=> L-Asparagine [cytosol] | several | - | - | -
rxn47859_c: Cotransport of L-alanine and H+ | 2 L-Alanine [extracellular] + 2 H+ [extracellular] <=> 2 L-Alanine [cytosol] + 2 H+ [cytosol] | several | - | - | -
rxn08612_c: D-glucose transport via PEP:Pyr PTS (periplasm) | D-Glucose [extracellular] + Phosphoenolpyruvate [cytosol] => Pyruvate [cytosol] + D-glucose-6-phosphate [cytosol] | several | - | - | -
rxn42988_c: Cotransport of L-serine and H+ | 2 L-Serine [extracellular] + 2 H+ [extracellular] <=> 2 L-Serine [cytosol] + 2 H+ [cytosol] | several | - | - | -
rxn42058_c: Cotransport of L-glycine and H+ | 2 Glycine [extracellular] + 2 H+ [extracellular] <=> 2 Glycine [cytosol] + 2 H+ [cytosol] | several | - | - | -
rxn47074_c: Cotransport of L-cysteine and H+ | 2 H+ [extracellular] + 2 L-Cysteine [extracellular] <=> 2 H+ [cytosol] + 2 L-Cysteine [cytosol] | several | - | - | -
rxn05300_c: Trans-Rxnbwi-115637.Ce.Maizeexp.Thr_Thr | H+ [extracellular] + L-Threonine [extracellular] <=> H+ [cytosol] + L-Threonine [cytosol] | several | - | - | -